Reactions with no subsystem in an organism or community that the file does not name (part 309 of 453)
Subsystem of ATLASmodel_new (apachecolab/GEM-Generation-Pipeline), a genome-scale metabolic model of an organism or community that the file does not name. It holds 133845 reactions.

89013. R59414
   4-(2-Amino-5-hydroxyphenyl)-2,4-dioxobutanoate + (2R,3R)-3-Methylornithinyl-N6-lysine <=> 5-Hydroxykynurenine + (2R,3R)-3-Methylglutamyl-5-semialdehyde-N6-lysine

89014. R59477
   Se-Methyl-L-selenocysteine + (2R,3R)-3-Methylglutamyl-5-semialdehyde-N6-lysine <=> Methylselenopyruvate + (2R,3R)-3-Methylornithinyl-N6-lysine

89015. R59346
   3-Methoxy-4-hydroxyphenylacetaldehyde + Se-Methyl-L-selenocysteine <=> 3-Methoxytyramine + Methylselenopyruvate

89016. R59380
   3-Methoxy-4-hydroxyphenylglycolaldehyde + Se-Methyl-L-selenocysteine <=> L-Normetanephrine + Methylselenopyruvate

89017. R59410
   5-Hydroxykynurenine + Methylselenopyruvate <=> 4-(2-Amino-5-hydroxyphenyl)-2,4-dioxobutanoate + Se-Methyl-L-selenocysteine

89018. R59415
   4-(2-Amino-5-hydroxyphenyl)-2,4-dioxobutanoate + 2'-Deamino-2'-hydroxyneamine <=> 5-Hydroxykynurenine + 2'-Deamino-2'-hydroxy-6'-dehydroparomamine

89019. R59339
   3-Methoxy-4-hydroxyphenylacetaldehyde + 2'-Deamino-2'-hydroxyneamine <=> 3-Methoxytyramine + 2'-Deamino-2'-hydroxy-6'-dehydroparomamine

89020. R59374
   3-Methoxy-4-hydroxyphenylglycolaldehyde + 2'-Deamino-2'-hydroxyneamine <=> L-Normetanephrine + 2'-Deamino-2'-hydroxy-6'-dehydroparomamine

89021. R59447
   3-Aminopropanal + 2'-Deamino-2'-hydroxy-6'-dehydroparomamine <=> Malonaldehyde + 2'-Deamino-2'-hydroxyneamine

89022. R59448
   3-Aminopropanal + (3S)-2-Oxo-3-phenylbutanoate <=> Malonaldehyde + (2S,3S)-3-Methylphenylalanine

89023. R59449
   3-Aminopropanal + C20911 <=> Malonaldehyde + C20912

89024. R59450
   3-Aminopropanal + LysW-L-glutamate 5-semialdehyde <=> Malonaldehyde + LysW-L-ornithine

89025. R59451
   3-Aminopropanal + Parapyruvate <=> 4-Hydroxy-4-methylglutamate + Malonaldehyde

89026. R59452
   3-Aminopropanal + 2-Oxo-3-hydroxy-4-phosphobutanoate <=> O-Phospho-4-hydroxy-L-threonine + Malonaldehyde

89027. R59453
   Clavaminic acid + Malonaldehyde <=> 3-Aminopropanal + Clavulanate-9-aldehyde

89028. R59454
   3-Aminopropanal + Aminoacetaldehyde <=> Ethylendiamine dihydroiodide + Malonaldehyde

89029. R59485
   Se-Methyl-L-selenocysteine + Aminoacetaldehyde <=> Ethylendiamine dihydroiodide + Methylselenopyruvate

89030. R59504
   Parapyruvate + Ethylendiamine dihydroiodide <=> 4-Hydroxy-4-methylglutamate + Aminoacetaldehyde

89031. R58802
   1-(p-Hydroxyphenyl)ethylamine + Parapyruvate <=> 4-Hydroxy-4-methylglutamate + 4'-Hydroxyacetophenone

89032. R59238
   2,5-Diaminohexanoate + Parapyruvate <=> 2-Amino-5-oxohexanoate + 4-Hydroxy-4-methylglutamate

89033. R59239
   2,5-Diaminohexanoate + 2-Oxo-3-hydroxy-4-phosphobutanoate <=> 2-Amino-5-oxohexanoate + O-Phospho-4-hydroxy-L-threonine

89034. R59240
   2-Amino-5-oxohexanoate + Clavaminic acid <=> 2,5-Diaminohexanoate + Clavulanate-9-aldehyde

89035. R59242
   2-Amino-5-oxohexanoate + L-beta-Phenylalanine <=> 2,5-Diaminohexanoate + 3-Oxo-3-phenylpropanoate

89036. R59340
   3-Methoxy-4-hydroxyphenylacetaldehyde + L-beta-Phenylalanine <=> 3-Methoxytyramine + 3-Oxo-3-phenylpropanoate

89037. R59341
   3-Methoxytyramine + (3S)-2-Oxo-3-phenylbutanoate <=> 3-Methoxy-4-hydroxyphenylacetaldehyde + (2S,3S)-3-Methylphenylalanine

89038. R59376
   L-Normetanephrine + (3S)-2-Oxo-3-phenylbutanoate <=> 3-Methoxy-4-hydroxyphenylglycolaldehyde + (2S,3S)-3-Methylphenylalanine

89039. R59416
   5-Hydroxykynurenine + (3S)-2-Oxo-3-phenylbutanoate <=> 4-(2-Amino-5-hydroxyphenyl)-2,4-dioxobutanoate + (2S,3S)-3-Methylphenylalanine

89040. R59479
   Se-Methyl-L-selenocysteine + (3S)-2-Oxo-3-phenylbutanoate <=> Methylselenopyruvate + (2S,3S)-3-Methylphenylalanine

89041. R59461
   Se-Methyl-L-selenocysteine + Glyoxal <=> Aminoacetaldehyde + Methylselenopyruvate

89042. R59465
   Se-Methyl-L-selenocysteine + Hydroxypyruvaldehyde phosphate <=> 3-Amino-2-oxopropyl phosphate + Methylselenopyruvate

89043. R59468
   Se-Methyl-L-selenocysteine + Pyruvophenone <=> D-Cathinone + Methylselenopyruvate

89044. R59475
   Se-Methyl-L-selenocysteine + LysW-gamma-L-alpha-aminoadipate 6-semialdehyde <=> Methylselenopyruvate + LysW-gamma-L-lysine

89045. R59478
   Se-Methyl-L-selenocysteine + 2'-Deamino-2'-hydroxy-6'-dehydroparomamine <=> Methylselenopyruvate + 2'-Deamino-2'-hydroxyneamine

89046. R59480
   Se-Methyl-L-selenocysteine + C20911 <=> Methylselenopyruvate + C20912

89047. R59481
   Se-Methyl-L-selenocysteine + LysW-L-glutamate 5-semialdehyde <=> Methylselenopyruvate + LysW-L-ornithine

89048. R59482
   Se-Methyl-L-selenocysteine + Parapyruvate <=> 4-Hydroxy-4-methylglutamate + Methylselenopyruvate

89049. R59483
   Se-Methyl-L-selenocysteine + 2-Oxo-3-hydroxy-4-phosphobutanoate <=> O-Phospho-4-hydroxy-L-threonine + Methylselenopyruvate

89050. R59484
   Se-Methyl-L-selenocysteine + Clavulanate-9-aldehyde <=> Clavaminic acid + Methylselenopyruvate

89051. R59486
   Se-Methyl-L-selenocysteine + 3-Oxo-3-phenylpropanoate <=> Methylselenopyruvate + L-beta-Phenylalanine

89052. R59487
   Se-Methyl-L-selenocysteine + Benzoyl acetyl-CoA <=> beta-Phenylalanoyl-CoA + Methylselenopyruvate

89053. R59456
   beta-Phenylalanoyl-CoA + Malonaldehyde <=> 3-Aminopropanal + Benzoyl acetyl-CoA

89054. R59455
   Malonaldehyde + L-beta-Phenylalanine <=> 3-Aminopropanal + 3-Oxo-3-phenylpropanoate

89055. R59754
   1-Aminomethylphosphonic acid + Malonaldehyde <=> 3-Aminopropanal + Formylphosphonate

89056. R59744
   1-Aminomethylphosphonic acid + Pyruvophenone <=> D-Cathinone + Formylphosphonate

89057. R59745
   1-Aminomethylphosphonic acid + 2-Oxo-10-methylthiodecanoic acid <=> Hexahomomethionine + Formylphosphonate

89058. R59717
   D-Cathinone + 2-Oxo-10-methylthiodecanoic acid <=> Hexahomomethionine + Pyruvophenone

89059. R59771
   Hydroxypyruvaldehyde phosphate + Hexahomomethionine <=> 3-Amino-2-oxopropyl phosphate + 2-Oxo-10-methylthiodecanoic acid

89060. R59844
   gamma-L-Glutamylputrescine + 2-Oxo-10-methylthiodecanoic acid <=> gamma-Glutamyl-gamma-aminobutyraldehyde + Hexahomomethionine

89061. R59841
   gamma-Glutamyl-gamma-aminobutyraldehyde + Didemethylcitalopram <=> gamma-L-Glutamylputrescine + Citalopram aldehyde

89062. R59842
   gamma-L-Glutamylputrescine + 2-Oxo-8-methylthiooctanoic acid <=> gamma-Glutamyl-gamma-aminobutyraldehyde + Tetrahomomethionine

89063. R59843
   gamma-L-Glutamylputrescine + 2-Oxo-9-methylthiononanoic acid <=> gamma-Glutamyl-gamma-aminobutyraldehyde + Pentahomomethionine

89064. R59845
   gamma-L-Glutamylputrescine + 2-Oxo-5-methylthiopentanoic acid <=> gamma-Glutamyl-gamma-aminobutyraldehyde + Homomethionine

89065. R59846
   gamma-L-Glutamylputrescine + 2-Oxo-6-methylthiohexanoic acid <=> gamma-Glutamyl-gamma-aminobutyraldehyde + Dihomomethionine

89066. R59847
   gamma-L-Glutamylputrescine + 2-Oxo-7-methylthioheptanoic acid <=> gamma-Glutamyl-gamma-aminobutyraldehyde + Trihomomethionine

89067. R59848
   gamma-Glutamyl-gamma-aminobutyraldehyde + Nocardicin C <=> gamma-L-Glutamylputrescine + Nocardicin D

89068. R59849
   gamma-L-Glutamylputrescine + Deamino-alpha-keto-demethylphosphinothricin <=> gamma-Glutamyl-gamma-aminobutyraldehyde + Demethylphosphinothricin

89069. R59850
   gamma-L-Glutamylputrescine + LysW-gamma-L-alpha-aminoadipate 6-semialdehyde <=> gamma-Glutamyl-gamma-aminobutyraldehyde + LysW-gamma-L-lysine

89070. R59851
   gamma-L-Glutamylputrescine + 2-Oxo-4-phenylbutyric acid <=> gamma-Glutamyl-gamma-aminobutyraldehyde + L-Homophenylalanine

89071. R59852
   gamma-Glutamyl-gamma-aminobutyraldehyde + (2R,3R)-3-Methylornithinyl-N6-lysine <=> gamma-L-Glutamylputrescine + (2R,3R)-3-Methylglutamyl-5-semialdehyde-N6-lysine

89072. R59853
   gamma-Glutamyl-gamma-aminobutyraldehyde + 2'-Deamino-2'-hydroxyneamine <=> gamma-L-Glutamylputrescine + 2'-Deamino-2'-hydroxy-6'-dehydroparomamine

89073. R59854
   gamma-L-Glutamylputrescine + (3S)-2-Oxo-3-phenylbutanoate <=> gamma-Glutamyl-gamma-aminobutyraldehyde + (2S,3S)-3-Methylphenylalanine

89074. R59855
   gamma-L-Glutamylputrescine + C20911 <=> gamma-Glutamyl-gamma-aminobutyraldehyde + C20912

89075. R59856
   gamma-L-Glutamylputrescine + LysW-L-glutamate 5-semialdehyde <=> gamma-Glutamyl-gamma-aminobutyraldehyde + LysW-L-ornithine

89076. R129638
   H2O + gamma-Glutamyl-gamma-aminobutyraldehyde <=> L-Glutamate + 4-Aminobutyraldehyde

89077. R127240
   H2O + gamma-L-Glutamyl-[acp] <=> L-Glutamate + Thiol

89078. R116026
   Desulfoglucotropeolin + S-Alkyl thiosulfate <=> Thiol + Glucotropaeolin

89079. R116129
   N-Sulfo-D-glucosamine + S-Alkyl thiosulfate <=> Thiol + N,6-O-Disulfo-D-glucosamine

89080. R116184
   Quercetin 3,3'-bissulfate + S-Alkyl thiosulfate <=> Thiol + Quercetin 3,3',7-trissulfate

89081. R116238
   Quercetin 3,4'-bissulfate + S-Alkyl thiosulfate <=> Thiol + Quercetin 3,4',7-trissulfate

89082. R116289
   beta-D-Glucosyl-(1<->1)-ceramide + S-Alkyl thiosulfate <=> Thiol + Sulfatide

89083. R116340
   Dehydroepiandrosterone + S-Alkyl thiosulfate <=> Thiol + Dehydroepiandrosterone sulfate

89084. R116389
   beta-D-Galactosyl-(1->4)-beta-D-glucosyl-(1<->1)-ceramide + S-Alkyl thiosulfate <=> Thiol + Lactosylceramide sulfate

89085. R116456
   4-Deoxy-beta-D-gluc-4-enuronosyl-(1,3)-N-acetyl-D-galactosamine + S-Alkyl thiosulfate <=> Thiol + 4-Deoxy-beta-D-gluc-4-enuronosyl-(1,3)-N-acetyl-D-galactosamine 4-sulfate

89086. R116457
   4-Deoxy-beta-D-gluc-4-enuronosyl-(1,3)-N-acetyl-D-galactosamine + S-Alkyl thiosulfate <=> Thiol + 4-Deoxy-beta-D-gluc-4-enuronosyl-(1,3)-N-acetyl-D-galactosamine 6-sulfate

89087. R116571
   Psychosine + S-Alkyl thiosulfate <=> Thiol + Psychosine sulfate

89088. R116614
   Pregnenolone + S-Alkyl thiosulfate <=> Thiol + 3beta-Hydroxypregn-5-en-20-one sulfate

89089. R116664
   1-Dodecanol + S-Alkyl thiosulfate <=> Thiol + SDS

89090. R116706
   Phenolic steroid + S-Alkyl thiosulfate <=> Thiol + Steroid O-sulfate

89091. R116752
   Taurolithocholate + S-Alkyl thiosulfate <=> Thiol + Taurolithocholate sulfate

89092. R116822
   S-Alkyl thiosulfate + Equilin <=> Thiol + Sodium equilin sulfate

89093. R116062
   Glucotropaeolin + Equilin <=> Desulfoglucotropeolin + Sodium equilin sulfate

89094. R116063
   N-Sulfo-D-glucosamine + Equilin <=> D-Glucosamine + Sodium equilin sulfate

89095. R116163
   N,6-O-Disulfo-D-glucosamine + Equilin <=> N-Sulfo-D-glucosamine + Sodium equilin sulfate

89096. R116217
   Quercetin 3,3'-bissulfate + Sodium equilin sulfate <=> Quercetin 3,3',7-trissulfate + Equilin

89097. R116270
   Quercetin 3,4'-bissulfate + Sodium equilin sulfate <=> Quercetin 3,4',7-trissulfate + Equilin

89098. R116321
   beta-D-Glucosyl-(1<->1)-ceramide + Sodium equilin sulfate <=> Sulfatide + Equilin

89099. R116370
   Dehydroepiandrosterone sulfate + Equilin <=> Dehydroepiandrosterone + Sodium equilin sulfate

89100. R116419
   beta-D-Galactosyl-(1->4)-beta-D-glucosyl-(1<->1)-ceramide + Sodium equilin sulfate <=> Lactosylceramide sulfate + Equilin

89101. R116511
   4-Deoxy-beta-D-gluc-4-enuronosyl-(1,3)-N-acetyl-D-galactosamine 4-sulfate + Equilin <=> 4-Deoxy-beta-D-gluc-4-enuronosyl-(1,3)-N-acetyl-D-galactosamine + Sodium equilin sulfate

89102. R116512
   4-Deoxy-beta-D-gluc-4-enuronosyl-(1,3)-N-acetyl-D-galactosamine 6-sulfate + Equilin <=> 4-Deoxy-beta-D-gluc-4-enuronosyl-(1,3)-N-acetyl-D-galactosamine + Sodium equilin sulfate

89103. R116513
   Sulfamate + Equilin <=> Amine + Sodium equilin sulfate

89104. R116597
   Psychosine sulfate + Equilin <=> Psychosine + Sodium equilin sulfate

89105. R116640
   Equilin + 3beta-Hydroxypregn-5-en-20-one sulfate <=> Pregnenolone + Sodium equilin sulfate

89106. R116689
   SDS + Equilin <=> 1-Dodecanol + Sodium equilin sulfate

89107. R116730
   Steroid O-sulfate + Equilin <=> Phenolic steroid + Sodium equilin sulfate

89108. R116776
   Taurolithocholate sulfate + Equilin <=> Taurolithocholate + Sodium equilin sulfate

89109. R116787
   Cyclohexylsulfamate + Equilin <=> Cyclohexylamine + Sodium equilin sulfate

89110. R116896
   4-Methylumbelliferone + Sodium equilin sulfate <=> 4-Methylumbelliferone sulfate + Equilin

89111. R116934
   L-Tyrosine methyl ester 4-sulfate + Equilin <=> L-Tyrosine methyl ester + Sodium equilin sulfate

89112. R117010
   Dopamine 3-O-sulfate + Equilin <=> Dopamine + Sodium equilin sulfate

89113. R117011
   Dopamine 4-O-sulfate + Equilin <=> Dopamine + Sodium equilin sulfate

89114. R117067
   Adenosine 2',5'-bisphosphate + Sodium equilin sulfate <=> 2'-Phosphoadenylylsulfate + Equilin

89115. R117105
   Estradiol-17alpha 3-D-glucuronoside + Sodium equilin sulfate <=> Equilin + 17beta-Estradiol-3-(beta-D-glucuronide) 17-sulfate

89116. R117137
   Heparan sulfate alpha-D-glucosaminide + Sodium equilin sulfate <=> [Heparan sulfate]-glucosamine 3-sulfate + Equilin

89117. R117169
   UDP-N-acetyl-D-galactosamine 4,6-bissulfate + Equilin <=> UDP-N-acetyl-D-galactosamine 4-sulfate + Sodium equilin sulfate

89118. R117204
   alpha-D-Glucosyl-1,6-alpha-D-glucosyl-1,6-alpha-D-glucosyl-1,3-1-O-alkyl-2-O-acylglycerol + Sodium equilin sulfate <=> 6-Sulfo-alpha-D-glucosyl-1,6-alpha-D-glucosyl-1,6-alpha-D-glucosyl-1,3-1-O-alkyl-2-O-acylglycerol + Equilin

89119. R117235
   2-Methoxyestrone 3-sulfate + Equilin <=> 2-Methoxyestrone + Sodium equilin sulfate

89120. R117263
   2-Methoxyestradiol-17beta 3-sulfate + Equilin <=> 2-Methoxy-17beta-estradiol + Sodium equilin sulfate

89121. R117290
   Glycochenodeoxycholate + Sodium equilin sulfate <=> Equilin + Glycochenodeoxycholate 7-sulfate

89122. R117291
   Sodium equilin sulfate + 5alpha-Cyprinol <=> 5beta-Cyprinolsulfate + Equilin

89123. R117313
   S-Sulfo-L-cysteine + Equilin <=> L-Cysteine + Sodium equilin sulfate

89124. R117336
   Glucobrassicin + Equilin <=> Sodium equilin sulfate + Indolylmethyl-desulfoglucosinolate

89125. R117357
   Benzenamine sulfate + Equilin <=> Aniline + Sodium equilin sulfate

89126. R117403
   Equilin + Deacetylepithienamycin F <=> Thienamycin + Sodium equilin sulfate

89127. R117410
   Glucoerucin + Equilin <=> Sodium equilin sulfate + 4-Methylthiobutyl-desulfoglucosinolate

89128. R117429
   Glucoiberverin + Equilin <=> Sodium equilin sulfate + 3-Methylthiopropyl-desulfoglucosinolate

89129. R117447
   Sinalbin + Equilin <=> Sodium equilin sulfate + p-Hydroxybenzyldesulphoglucosinolate

89130. R117481
   Prebetanin + Equilin <=> Betanin + Sodium equilin sulfate

89131. R117499
   5-Methyl-3-isoxazolyl sulfate + Equilin <=> Hymexazol + Sodium equilin sulfate

89132. R117517
   17beta-Estradiol 3-sulfate-17-(beta-D-glucuronide) + Equilin <=> 17beta-Estradiol 17-(beta-D-glucuronide) + Sodium equilin sulfate

89133. R117519
   Sulfoglycolithocholate + Equilin <=> Sodium equilin sulfate + Glycolithocholate

89134. R117547
   E3040 sulfate + Equilin <=> E3040 + Sodium equilin sulfate

89135. R117549
   Sodium equilin sulfate + Epithienamycin B <=> Epithienamycin E + Equilin

89136. R117560
   A47934 + Equilin <=> Sodium equilin sulfate + Desulfo-A47934

89137. R117573
   Equilin + Petromyzonol 24-sulfate <=> Sodium equilin sulfate + Petromyzonol

89138. R117574
   Sodium equilin sulfate + Scymnol <=> Equilin + 5beta-Scymnol sulfate

89139. R117575
   Sodium equilin sulfate + desulfo-Glucosinolate <=> Equilin + Glucosinolate

89140. R117576
   Equilin + Epithienamycin F <=> Sodium equilin sulfate + Epithienamycin A

89141. R117577
   Sodium equilin sulfate + OA-6129 B1 <=> Equilin + OA-6129 C

89142. R117578
   Equilin + 7-Hydroxymethyl-12-methylbenz[a]anthracene sulfate <=> Sodium equilin sulfate + 7-Hydroxymethyl-12-methylbenz[a]anthracene

89143. R117579
   Sodium equilin sulfate + 2-Hydroxyamino-1-methyl-6-phenylimidazo[4,5-b]pyridine <=> Equilin + N-Sulfonyloxy-PhIP

89144. R117580
   Sodium equilin sulfate + Galactosyl-1-alkyl-2-acylglycerol <=> Equilin + Seminolipid

89145. R117581
   Sodium equilin sulfate + 1-Hydroxypyrene <=> Equilin + 1-Pyrenylsulfate

89146. R117585
   Equilin + Gonyautoxin 5 <=> Sodium equilin sulfate + Saxitoxin

89147. R117586
   Equilin + Gonyautoxin 6 <=> Sodium equilin sulfate + Neosaxitoxin

89148. R117587
   Equilin + Gonyautoxin 8 <=> Sodium equilin sulfate + Gonyautoxin 2

89149. R128188
   H2O + Sodium equilin sulfate <=> Sulfate + Equilin

89150. R128426
   Vinblastine sulfate + Equilin <=> H2O + Vinblastine + Sodium equilin sulfate

89151. R128438
   Equilin <=> H2O + 4 Sulfate + Sodium equilin sulfate + Colistin sulfate

89152. R128450
   Vincristine sulfate + Equilin <=> H2O + Vincristine + Sodium equilin sulfate

89153. R128461
   Equilin + Calcium sulfate hemihydrate <=> H2O + Sulfate + Sodium equilin sulfate

89154. R29488
   Vinblastine sulfate <=> Sulfate + Vinblastine

89155. R128192
   D-Glucose + Vinblastine sulfate <=> H2O + D-Galactose 6-sulfate + Vinblastine

89156. R128196
   UDP-N-acetyl-alpha-D-glucosamine|UDP-N-acetyl-D-glucosamine|UDP-N-acetylglucosamine| + Vinblastine sulfate <=> H2O + UDP-N-acetyl-D-galactosamine 4-sulfate + Vinblastine

89157. R114097
   UDP-N-acetyl-alpha-D-glucosamine|UDP-N-acetyl-D-glucosamine|UDP-N-acetylglucosamine| + D-Galactose 6-sulfate <=> D-Glucose + UDP-N-acetyl-D-galactosamine 4-sulfate

89158. R86585
   dGMP + alpha-D-Glucose 3-phosphate <=> D-Glucose + dGDP

89159. R86823
   dTDP + alpha-D-Glucose 3-phosphate <=> D-Glucose + dTTP

89160. R87122
   dTMP + alpha-D-Glucose 3-phosphate <=> D-Glucose + dTDP

89161. R87652
   Zeatin + alpha,alpha-Trehalose <=> D-Glucose + O-beta-D-Glucosylzeatin

89162. R87641
   Zeatin + alpha-D-Gal-(1->3)-(alpha-L-Fuc-(1->2))-beta-D-Gal-(1->3)-alpha-D-GalNAc-(1->3)-alpha-D-GalNAc-diphospho-ditrans,octacis-undecaprenol <=> O-beta-D-Glucosylzeatin + alpha-L-Fuc-(1->2)-beta-D-Gal-(1->3)-alpha-D-GalNAc-(1->3)-alpha-D-GalNAc-diphospho-ditrans,octacis-undecaprenol

89163. R88500
   Mannitol + alpha-D-Gal-(1->3)-(alpha-L-Fuc-(1->2))-beta-D-Gal-(1->3)-alpha-D-GalNAc-(1->3)-alpha-D-GalNAc-diphospho-ditrans,octacis-undecaprenol <=> Melibiitol + alpha-L-Fuc-(1->2)-beta-D-Gal-(1->3)-alpha-D-GalNAc-(1->3)-alpha-D-GalNAc-diphospho-ditrans,octacis-undecaprenol

89164. R89371
   Polysaccharide + alpha-D-Gal-(1->3)-(alpha-L-Fuc-(1->2))-beta-D-Gal-(1->3)-alpha-D-GalNAc-(1->3)-alpha-D-GalNAc-diphospho-ditrans,octacis-undecaprenol <=> Glycogen + alpha-L-Fuc-(1->2)-beta-D-Gal-(1->3)-alpha-D-GalNAc-(1->3)-alpha-D-GalNAc-diphospho-ditrans,octacis-undecaprenol

89165. R90820
   Raffinose + alpha-D-Gal-(1->3)-(alpha-L-Fuc-(1->2))-beta-D-Gal-(1->3)-alpha-D-GalNAc-(1->3)-alpha-D-GalNAc-diphospho-ditrans,octacis-undecaprenol <=> Lychnose + alpha-L-Fuc-(1->2)-beta-D-Gal-(1->3)-alpha-D-GalNAc-(1->3)-alpha-D-GalNAc-diphospho-ditrans,octacis-undecaprenol

89166. R92785
   beta-D-Galactoside + alpha-D-Gal-(1->3)-(alpha-L-Fuc-(1->2))-beta-D-Gal-(1->3)-alpha-D-GalNAc-(1->3)-alpha-D-GalNAc-diphospho-ditrans,octacis-undecaprenol <=> 6-(alpha-D-Mannosyl)-beta-D-mannosyl-R + alpha-L-Fuc-(1->2)-beta-D-Gal-(1->3)-alpha-D-GalNAc-(1->3)-alpha-D-GalNAc-diphospho-ditrans,octacis-undecaprenol

89167. R88430
   Mannitol + 6-(alpha-D-Mannosyl)-beta-D-mannosyl-R <=> beta-D-Galactoside + Melibiitol

89168. R88436
   Mannitol + Pelargonidin 3-O-sophoroside <=> Melibiitol + Pelargonidin 3-O-glucoside

89169. R88437
   Mannitol + Cyanidin 3-O-sophoroside <=> Melibiitol + Chrysanthemin

89170. R88438
   Mannitol + Delphinidin 3-O-sophoroside <=> Melibiitol + Delphinidin 3-O-glucoside

89171. R88447
   Mannitol + Timosaponin A-III <=> Melibiitol + Asparagoside A

89172. R88468
   Mannitol + 13-Sophorosyloxydocosanoic acid <=> 13-beta-D-Glucosyloxydocosanoate + Melibiitol

89173. R87683
   Zeatin + 13-beta-D-Glucosyloxydocosanoate <=> 13-Hydroxydocosanoic acid + O-beta-D-Glucosylzeatin

89174. R88595
   Mannitol + 13-beta-D-Glucosyloxydocosanoate <=> 13-Hydroxydocosanoic acid + Melibiitol

89175. R89395
   Polysaccharide + 13-beta-D-Glucosyloxydocosanoate <=> Glycogen + 13-Hydroxydocosanoic acid

89176. R89334
   Polysaccharide + k-Strophanthin-beta <=> Glycogen + Cymarin

89177. R89335
   Polysaccharide + Pelargonidin 3-O-sophoroside <=> Glycogen + Pelargonidin 3-O-glucoside

89178. R89336
   Polysaccharide + Cyanidin 3-O-sophoroside <=> Glycogen + Chrysanthemin

89179. R89337
   Polysaccharide + Delphinidin 3-O-sophoroside <=> Glycogen + Delphinidin 3-O-glucoside

89180. R89338
   Polysaccharide + Timosaponin A-III <=> Glycogen + Asparagoside A

89181. R89339
   Polysaccharide + Akeboside Std <=> Glycogen + Hederagenin 3-O-arabinoside

89182. R89352
   Polysaccharide + 13-Sophorosyloxydocosanoic acid <=> Glycogen + 13-beta-D-Glucosyloxydocosanoate

89183. R89357
   Polysaccharide + beta-D-Galactosyl-(1->4)-L-rhamnose <=> Glycogen + L-Rhamnose

89184. R89358
   Polysaccharide + D-Man-alpha-(1->3)-D-Glc-beta-(1->4)-D-Glc-alpha-1-diphospho-ditrans,octacis-undecaprenol <=> Glycogen + D-Glc-beta-(1->4)-Glc-alpha-1-diphospho-ditrans,octacis-undecaprenol

89185. R88480
   Mannitol + D-Man-alpha-(1->3)-D-Glc-beta-(1->4)-D-Glc-alpha-1-diphospho-ditrans,octacis-undecaprenol <=> Melibiitol + D-Glc-beta-(1->4)-Glc-alpha-1-diphospho-ditrans,octacis-undecaprenol

89186. R88482
   Mannitol + D-Glc-beta-(1->4)-Glc-alpha-1-diphospho-ditrans,octacis-undecaprenol <=> alpha-D-Galactosyl-diphosphoundecaprenol + Melibiitol

89187. R85126
   all-trans-Undecaprenyl phosphate + 6-(D-Glucose-1-phospho)-D-mannosylglycoprotein <=> beta-D-Galactoside + alpha-D-Galactosyl-diphosphoundecaprenol

89188. R85139
   all-trans-Undecaprenyl phosphate + UDP-N-acetyl-6-(alpha-D-galactose-1-phospho)-alpha-D-glucosamine <=> UDP-N-acetyl-alpha-D-glucosamine|UDP-N-acetyl-D-glucosamine|UDP-N-acetylglucosamine| + alpha-D-Galactosyl-diphosphoundecaprenol

89189. R89360
   Polysaccharide + D-Glc-beta-(1->4)-Glc-alpha-1-diphospho-ditrans,octacis-undecaprenol <=> Glycogen + alpha-D-Galactosyl-diphosphoundecaprenol

89190. R89359
   Polysaccharide + 2-O-[2-O-(alpha-D-Mannopyranosyl)-alpha-D-glucopyranosyl]-3-phospho-D-glycerate <=> Glycogen + 2-(alpha-D-Mannosyl)-3-phosphoglycerate

89191. R89362
   Polysaccharide + Convalloside <=> Glycogen + Convallatoxin

89192. R89364
   Polysaccharide + 2'-Deamino-2'-hydroxyparomamine <=> Glycogen + 2-Deoxystreptamine

89193. R89365
   Polysaccharide + 3-O-alpha-D-Glucopyranosyl-L-rhamnopyranose <=> Glycogen + L-Rhamnose

89194. R89367
   Polysaccharide + 3-O-(alpha-D-Mannosyl)-L-threonyl-[protein] <=> Glycogen + Myosin heavy chain

89195. R89368
   Polysaccharide + Ginsenoside Rd <=> Glycogen + Ginsenoside F2

89196. R90814
   Raffinose + Ginsenoside Rd <=> Lychnose + Ginsenoside F2

89197. R90822
   Raffinose + Gypenoside XVII <=> Lychnose + Ginsenoside F2

89198. R92780
   beta-D-Galactoside + Ginsenoside Rd <=> 6-(alpha-D-Mannosyl)-beta-D-mannosyl-R + Ginsenoside F2

89199. R89298
   Polysaccharide + beta-D-Galactoside <=> Cellobiose + 6-(alpha-D-Mannosyl)-beta-D-mannosyl-R

89200. R90724
   Raffinose + 6-(alpha-D-Mannosyl)-beta-D-mannosyl-R <=> beta-D-Galactoside + Lychnose

89201. R81232
   dCMP + beta-D-Galactoside <=> Deoxycytidine + 6-Phospho-beta-D-galactoside

89202. R81545
   dCMP + 6-Phospho-beta-D-galactoside <=> beta-D-Galactoside + dCDP

89203. R82733
   L-Homoserine + 6-Phospho-beta-D-galactoside <=> beta-D-Galactoside + O-Phospho-L-homoserine

89204. R82931
   N-Acetylneuraminate + 6-Phospho-beta-D-galactoside <=> beta-D-Galactoside + N-Acetylneuraminate 9-phosphate

89205. R82844
   N-Acetylneuraminate + L-Fuculose 1-phosphate <=> L-Rhamnulose + N-Acetylneuraminate 9-phosphate

89206. R82845
   N-Acetylneuraminate + L-Histidinol phosphate <=> L-Histidinol + N-Acetylneuraminate 9-phosphate

89207. R82846
   N-Acetylneuraminate + D-Arabinose 5-phosphate <=> N-Acetylneuraminate 9-phosphate + L-Arabinose

89208. R82847
   N-Acetylneuraminate + Sphinganine 1-phosphate <=> Sphinganine + N-Acetylneuraminate 9-phosphate

89209. R82848
   N-Acetylneuraminate + Streptidine 6-phosphate <=> Streptidine + N-Acetylneuraminate 9-phosphate

89210. R82855
   N-Acetylneuraminate + alpha-D-Glucose 1,6-bisphosphate <=> D-Glucose 6-phosphate + N-Acetylneuraminate 9-phosphate

89211. R82857
   N-Acetylneuraminate + 2,3-Bisphospho-D-glycerate <=> 2-Phospho-D-glycerate + N-Acetylneuraminate 9-phosphate

89212. R82867
   N-Acetylneuraminate + Adenosine 2'-phosphate <=> Adenosine + N-Acetylneuraminate 9-phosphate

89213. R80935
   Adenosine + 3'-Deoxydihydrostreptomycin 6,3''-bis-phosphate <=> AMP + 3'-Deoxydihydrostreptomycin 3''-phosphate

89214. R81569
   dCMP + 3'-Deoxydihydrostreptomycin 6,3''-bis-phosphate <=> dCDP + 3'-Deoxydihydrostreptomycin 3''-phosphate

89215. R81782
   L-Sorbose + 3'-Deoxydihydrostreptomycin 6,3''-bis-phosphate <=> 3'-Deoxydihydrostreptomycin 3''-phosphate + Fructose 1-phosphate(pyranose)

89216. R82291
   Riboflavin + 3'-Deoxydihydrostreptomycin 6,3''-bis-phosphate <=> FMN + 3'-Deoxydihydrostreptomycin 3''-phosphate

89217. R82755
   L-Homoserine + 3'-Deoxydihydrostreptomycin 6,3''-bis-phosphate <=> O-Phospho-L-homoserine + 3'-Deoxydihydrostreptomycin 3''-phosphate

89218. R82953
   N-Acetylneuraminate + 3'-Deoxydihydrostreptomycin 6,3''-bis-phosphate <=> 3'-Deoxydihydrostreptomycin 3''-phosphate + N-Acetylneuraminate 9-phosphate

89219. R83382
   D-Ribulose + 3'-Deoxydihydrostreptomycin 6,3''-bis-phosphate <=> 3'-Deoxydihydrostreptomycin 3''-phosphate + L-Xylulose 1-phosphate

89220. R83707
   Pyridoxine + 3'-Deoxydihydrostreptomycin 6,3''-bis-phosphate <=> Pyridoxine phosphate + 3'-Deoxydihydrostreptomycin 3''-phosphate

89221. R84123
   Sphingosine + 3'-Deoxydihydrostreptomycin 6,3''-bis-phosphate <=> 3'-Deoxydihydrostreptomycin 3''-phosphate + Sphingosine 1-phosphate

89222. R84377
   D-Glucosamine + 3'-Deoxydihydrostreptomycin 6,3''-bis-phosphate <=> D-Glucosamine 6-phosphate + 3'-Deoxydihydrostreptomycin 3''-phosphate

89223. R84339
   D-Glucosamine + Nucleoside 2'-phosphate <=> D-Glucosamine 6-phosphate + Nucleoside

89224. R84341
   D-Glucosamine + 3'-Phosphopolynucleotide <=> tRNA + D-Glucosamine 6-phosphate

89225. R84342
   D-Glucosamine + D-Erythritol 4-phosphate <=> D-Glucosamine 6-phosphate + Erythritol

89226. R84347
   D-Glucosamine + 3-(ADP)-2-phosphoglycerate <=> D-Glucosamine 6-phosphate + 3-(ADP)-glycerate

89227. R82724
   L-Homoserine + 3-(ADP)-2-phosphoglycerate <=> O-Phospho-L-homoserine + 3-(ADP)-glycerate

89228. R82923
   N-Acetylneuraminate + 3-(ADP)-2-phosphoglycerate <=> 3-(ADP)-glycerate + N-Acetylneuraminate 9-phosphate

89229. R83352
   D-Ribulose + 3-(ADP)-2-phosphoglycerate <=> 3-(ADP)-glycerate + L-Xylulose 1-phosphate

89230. R83661
   Pyridoxine + 3-(ADP)-2-phosphoglycerate <=> Pyridoxine phosphate + 3-(ADP)-glycerate

89231. R84077
   Sphingosine + 3-(ADP)-2-phosphoglycerate <=> 3-(ADP)-glycerate + Sphingosine 1-phosphate

89232. R84549
   Deoxyguanosine + 3-(ADP)-2-phosphoglycerate <=> dGMP + 3-(ADP)-glycerate

89233. R84747
   Phosphatidylglycerol + 3-(ADP)-2-phosphoglycerate <=> 3-(ADP)-glycerate + Phosphatidylglycerophosphate

89234. R85093
   all-trans-Undecaprenyl phosphate + 3-(ADP)-2-phosphoglycerate <=> 3-(ADP)-glycerate + di-trans,poly-cis-Undecaprenyl diphosphate

89235. R86037
   dAMP + 3-(ADP)-2-phosphoglycerate <=> dADP + 3-(ADP)-glycerate

89236. R85981
   dAMP + N-Acyl-D-mannosamine 6-phosphate <=> dADP + N-Acyl-D-mannosamine

89237. R85982
   dAMP + alpha,alpha'-Trehalose 6-phosphate <=> dADP + alpha,alpha-Trehalose

89238. R85984
   dAMP + [Acetyl-CoA carboxylase] phosphate <=> dADP + Tropomyosin

89239. R85989
   dAMP + D-Ribitol 5-phosphate <=> dADP + Xylitol

89240. R85994
   dAMP + 3'-Ribonucleotide <=> dADP + Nucleoside

89241. R85995
   dAMP + Reduced FMN|FMNH2| <=> dADP + Reduced riboflavin

89242. R85996
   dAMP + 5-Amino-6-(5'-phospho-D-ribitylamino)uracil <=> dADP + 5-Amino-6-(1-D-ribitylamino)uracil

89243. R85997
   dAMP + Dihydrostreptomycin 6,3''-bis-phosphate <=> dADP + Dihydrostreptomycin 6-phosphate

89244. R84027
   Sphingosine + Dihydrostreptomycin 6,3''-bis-phosphate <=> Dihydrostreptomycin 6-phosphate + Sphingosine 1-phosphate

89245. R85001
   all-trans-Undecaprenyl phosphate + Dihydrostreptomycin 6-phosphate <=> Dihydrostreptomycin + di-trans,poly-cis-Undecaprenyl diphosphate

89246. R84986
   all-trans-Undecaprenyl phosphate + Sucrose 6'-phosphate <=> Sucrose + di-trans,poly-cis-Undecaprenyl diphosphate

89247. R84989
   all-trans-Undecaprenyl phosphate + L-Fuculose 1-phosphate <=> L-Rhamnulose + di-trans,poly-cis-Undecaprenyl diphosphate

89248. R84990
   all-trans-Undecaprenyl phosphate + L-Histidinol phosphate <=> L-Histidinol + di-trans,poly-cis-Undecaprenyl diphosphate

89249. R84991
   all-trans-Undecaprenyl phosphate + O-Phospho-L-homoserine <=> L-Homoserine + di-trans,poly-cis-Undecaprenyl diphosphate

89250. R82618
   L-Homoserine + Phospho-anandamide <=> O-Phospho-L-homoserine + Anandamide

89251. R85365
   5'-Phosphooligonucleotide + Anandamide <=> 5'-Phospho-DNA + Phospho-anandamide

89252. R85620
   D-Fructose 1,6-bisphosphate + Anandamide <=> D-Fructose 1-phosphate + Phospho-anandamide

89253. R85874
   dAMP + Anandamide <=> Deoxyadenosine + Phospho-anandamide

89254. R86451
   dGMP + Phospho-anandamide <=> dGDP + Anandamide

89255. R86119
   dGDP + dTMP <=> Deoxyguanosine + dTTP

89256. R84515
   Deoxyguanosine + Dihydrostreptomycin 6,3''-bis-phosphate <=> dGMP + Dihydrostreptomycin 3''-phosphate

89257. R82890
   N-Acetylneuraminate + Dihydrostreptomycin 6,3''-bis-phosphate <=> Dihydrostreptomycin 3''-phosphate + N-Acetylneuraminate 9-phosphate

89258. R82943
   N-Acetylneuraminate + Dihydrostreptomycin 3''-phosphate <=> Dihydrostreptomycin + N-Acetylneuraminate 9-phosphate

89259. R82875
   N-Acetylneuraminate + N-Acyl-D-mannosamine 6-phosphate <=> N-Acyl-D-mannosamine + N-Acetylneuraminate 9-phosphate

89260. R82876
   N-Acetylneuraminate + alpha,alpha'-Trehalose 6-phosphate <=> alpha,alpha-Trehalose + N-Acetylneuraminate 9-phosphate

89261. R82877
   N-Acetylneuraminate + [Acetyl-CoA carboxylase] phosphate <=> Tropomyosin + N-Acetylneuraminate 9-phosphate

89262. R82882
   N-Acetylneuraminate + D-Ribitol 5-phosphate <=> Xylitol + N-Acetylneuraminate 9-phosphate

89263. R81488
   dCMP + D-Ribitol 5-phosphate <=> Xylitol + dCDP

89264. R82683
   L-Homoserine + D-Ribitol 5-phosphate <=> Xylitol + O-Phospho-L-homoserine

89265. R83306
   D-Ribulose + D-Ribitol 5-phosphate <=> Xylitol + L-Xylulose 1-phosphate

89266. R83592
   Pyridoxine + D-Ribitol 5-phosphate <=> Xylitol + Pyridoxine phosphate

89267. R84014
   Sphingosine + D-Ribitol 5-phosphate <=> Xylitol + Sphingosine 1-phosphate

89268. R85038
   all-trans-Undecaprenyl phosphate + D-Ribitol 5-phosphate <=> Xylitol + di-trans,poly-cis-Undecaprenyl diphosphate

89269. R84992
   all-trans-Undecaprenyl phosphate + D-Arabinose 5-phosphate <=> di-trans,poly-cis-Undecaprenyl diphosphate + L-Arabinose

89270. R84993
   all-trans-Undecaprenyl phosphate + Sphinganine 1-phosphate <=> Sphinganine + di-trans,poly-cis-Undecaprenyl diphosphate

89271. R84994
   all-trans-Undecaprenyl phosphate + Streptidine 6-phosphate <=> Streptidine + di-trans,poly-cis-Undecaprenyl diphosphate

89272. R84995
   all-trans-Undecaprenyl phosphate + Streptomycin 6-phosphate <=> Streptomycin + di-trans,poly-cis-Undecaprenyl diphosphate

89273. R84998
   all-trans-Undecaprenyl phosphate + 1-Guanidino-1-deoxy-scyllo-inositol 4-phosphate <=> 1-Guanidino-1-deoxy-scyllo-inositol + di-trans,poly-cis-Undecaprenyl diphosphate

89274. R86199
   dGDP + 1-Guanidino-1-deoxy-scyllo-inositol 4-phosphate <=> dGTP + 1-Guanidino-1-deoxy-scyllo-inositol

89275. R86182
   dGDP + 3'-UMP <=> dGTP + Uridine

89276. R86186
   dGDP + D-Ribulose 1,5-bisphosphate <=> D-Ribulose 5-phosphate + dGTP

89277. R80147
   D-Ribulose 5-phosphate + 1-Deoxy-D-xylulose <=> Ribulose + 1-Deoxy-D-xylulose 5-phosphate

89278. R80150
   D-Ribulose 5-phosphate + N-Acetyl-O-demethylpuromycin <=> Ribulose + N-Acetyl-O-demethylpuromycin-5'-phosphate

89279. R80151
   D-Ribulose 5-phosphate + 4-Hydroxy-L-threonine <=> Ribulose + O-Phospho-4-hydroxy-L-threonine

89280. R80152
   D-Ribulose 5-phosphate + Arbutin <=> Ribulose + Arbutin 6-phosphate

89281. R80155
   D-Ribulose 5-phosphate + Betamethasone <=> Ribulose + Dexamethasone sodium phosphate

89282. R80156
   D-Ribulose 5-phosphate + 2-Deoxy-5-keto-D-gluconic acid <=> Ribulose + 2-Deoxy-5-keto-D-gluconic acid 6-phosphate

89283. R80157
   D-Ribulose 5-phosphate + D-glycero-beta-D-manno-Heptose 1-phosphate <=> Ribulose + D-glycero-beta-D-manno-Heptose 1,7-bisphosphate

89284. R80158
   D-Ribulose 5-phosphate + Trichloroethanol <=> Ribulose + Triclofos

89285. R80160
   D-Ribulose 5-phosphate + 2'-Deoxy-5-hydroxymethylcytidine-5'-diphosphate <=> Ribulose + 2'-Deoxy-5-hydroxymethylcytidine-5'-triphosphate

89286. R80161
   D-Ribulose 5-phosphate + Kanosamine <=> Ribulose + Kanosamine 6-phosphate

89287. R80162
   D-Ribulose 5-phosphate + L-Arabinose <=> D-Arabinose 5-phosphate + Ribulose

89288. R80163
   D-Ribulose 5-phosphate + 2(alpha-D-Mannosyl)-D-glycerate <=> Ribulose + 2-(alpha-D-Mannosyl)-3-phosphoglycerate

89289. R80165
   D-Ribulose 5-phosphate + 2-(beta-D-Glucosyl)-sn-glycerol <=> 2-(alpha-D-Galactosyl)-sn-glycerol 3-phosphate + Ribulose

89290. R77443
   5'-Phosphomononucleotide + 2-(beta-D-Glucosyl)-sn-glycerol <=> Nucleoside + 2-(alpha-D-Galactosyl)-sn-glycerol 3-phosphate

89291. R78091
   3'-Phosphooligonucleotide + 2-(beta-D-Glucosyl)-sn-glycerol <=> 3'-Phosphopolynucleotide + 2-(alpha-D-Galactosyl)-sn-glycerol 3-phosphate

89292. R78097
   3'-Phosphooligonucleotide + 5-Fluorodeoxyuridine <=> 3'-Phosphopolynucleotide + 5-Fluorodeoxyuridine monophosphate

89293. R81530
   dCMP + 3'-Phosphopolynucleotide <=> tRNA + dCDP

89294. R81439
   dCMP + Sucrose 6'-phosphate <=> Sucrose + dCDP

89295. R81442
   dCMP + L-Fuculose 1-phosphate <=> dCDP + L-Rhamnulose

89296. R81443
   dCMP + L-Histidinol phosphate <=> dCDP + L-Histidinol

89297. R81445
   dCMP + D-Arabinose 5-phosphate <=> dCDP + L-Arabinose

89298. R81446
   dCMP + Sphinganine 1-phosphate <=> dCDP + Sphinganine

89299. R81460
   dCMP + O-Phospho-L-serine <=> L-Serine + dCDP

89300. R79130
   Ethanolamine + 2-Acyl-sn-glycero-3-phosphoserine <=> L-Serine + 2-Acyl-sn-glycero-3-phosphoethanolamine

89301. R94914
   sn-Glycero-3-phosphocholine + O-1-Alk-1-enyl-2-acyl-sn-glycero-3-phosphoethanolamine <=> 1-(1-Alkenyl)-sn-glycero-3-phosphocholine + 2-Acyl-sn-glycero-3-phosphoethanolamine

89302. R94912
   sn-Glycero-3-phosphocholine + 1-Alkenyl-2-acylglycerol <=> 2-Acylglycerol + 1-(1-Alkenyl)-sn-glycero-3-phosphocholine

89303. R84025
   Sphingosine + 2-Acyl-sn-glycero-3-phosphocholine <=> 2-Acylglycerol + Sphingosyl-phosphocholine

89304. R84096
   Sphingosine + 2-Acyl-sn-glycerol 3-phosphate <=> 2-Acylglycerol + Sphingosine 1-phosphate

89305. R84362
   D-Glucosamine + 2-Acyl-sn-glycerol 3-phosphate <=> D-Glucosamine 6-phosphate + 2-Acylglycerol

89306. R84565
   Deoxyguanosine + 2-Acyl-sn-glycerol 3-phosphate <=> dGMP + 2-Acylglycerol

89307. R84763
   Phosphatidylglycerol + 2-Acyl-sn-glycerol 3-phosphate <=> 2-Acylglycerol + Phosphatidylglycerophosphate

89308. R85017
   all-trans-Undecaprenyl phosphate + 2-Acyl-3-O-(beta-D-galactosyl)-sn-glycerol <=> 2-Acylglycerol + beta-D-Glucosyl-1-phosphoundecaprenol

89309. R85111
   all-trans-Undecaprenyl phosphate + 2-Acyl-sn-glycerol 3-phosphate <=> 2-Acylglycerol + di-trans,poly-cis-Undecaprenyl diphosphate

89310. R85563
   D-Fructose 1,6-bisphosphate + 2-Acylglycerol <=> D-Fructose 1-phosphate + 2-Acyl-sn-glycerol 3-phosphate

89311. R85817
   dAMP + 2-Acylglycerol <=> Deoxyadenosine + 2-Acyl-sn-glycerol 3-phosphate

89312. R86053
   dAMP + 2-Acyl-sn-glycerol 3-phosphate <=> dADP + 2-Acylglycerol

89313. R86293
   dGDP + 2-Acyl-sn-glycerol 3-phosphate <=> dGTP + 2-Acylglycerol

89314. R86594
   dGMP + 2-Acyl-sn-glycerol 3-phosphate <=> dGDP + 2-Acylglycerol

89315. R86832
   dTDP + 2-Acyl-sn-glycerol 3-phosphate <=> dTTP + 2-Acylglycerol

89316. R87131
   dTMP + 2-Acyl-sn-glycerol 3-phosphate <=> dTDP + 2-Acylglycerol

89317. R87292
   dUMP + 2-Acylglycerol <=> Deoxyuridine + 2-Acyl-sn-glycerol 3-phosphate

89318. R87963
   Thiamine + 2-Acyl-sn-glycerol 3-phosphate <=> Thiamin monophosphate + 2-Acylglycerol

89319. R87657
   Zeatin + 2-Acyl-3-O-(beta-D-galactosyl)-sn-glycerol <=> 2-Acylglycerol + O-beta-D-Glucosylzeatin

89320. R88159
   Xylitol + 2-Acyl-sn-glycerol 3-phosphate <=> D-Ribitol 5-phosphate + 2-Acylglycerol

89321. R88550
   Mannitol + 2-Acyl-3-O-(beta-D-galactosyl)-sn-glycerol <=> 2-Acylglycerol + Melibiitol

89322. R88650
   Mannitol + 2-Acyl-sn-glycerol 3-phosphate <=> D-Mannitol 1-phosphate + 2-Acylglycerol

89323. R89007
   Phosphatidate + 2-Acyl-sn-glycerol 3-phosphate <=> 2-Acylglycerol + 1,2-Diacyl-sn-glycerol 3-diphosphate

89324. R88869
   Phosphatidate + (10S)-Juvenile hormone III diol phosphate <=> (10S)-Juvenile hormone III diol + 1,2-Diacyl-sn-glycerol 3-diphosphate

89325. R87802
   Thiamine + (10S)-Juvenile hormone III diol phosphate <=> Thiamin monophosphate + (10S)-Juvenile hormone III diol

89326. R88031
   Xylitol + (10S)-Juvenile hormone III diol phosphate <=> D-Ribitol 5-phosphate + (10S)-Juvenile hormone III diol

89327. R88325
   Guanosine + (10S)-Juvenile hormone III diol phosphate <=> GMP + (10S)-Juvenile hormone III diol

89328. R88442
   Mannitol + (10S)-Juvenile hormone III diol phosphate <=> D-Mannitol 1-phosphate + (10S)-Juvenile hormone III diol

89329. R89076
   (R)-Mevalonate + (10S)-Juvenile hormone III diol phosphate <=> (R)-5-Phosphomevalonate + (10S)-Juvenile hormone III diol

89330. R89481
   Double-stranded DNA + (10S)-Juvenile hormone III diol phosphate <=> DNA + 5'-Phospho-DNA + (10S)-Juvenile hormone III diol

89331. R89998
   trans,trans-Farnesyl diphosphate + (10S)-Juvenile hormone III diol phosphate <=> Farnesyl triphosphate + (10S)-Juvenile hormone III diol

89332. R90236
   NDP + (10S)-Juvenile hormone III diol phosphate <=> Nucleoside triphosphate + (10S)-Juvenile hormone III diol

89333. R90609
   Cytidine + (10S)-Juvenile hormone III diol phosphate <=> CMP + (10S)-Juvenile hormone III diol

89334. R91078
   Erythritol + (10S)-Juvenile hormone III diol phosphate <=> D-Erythritol 4-phosphate + (10S)-Juvenile hormone III diol

89335. R91259
   (R)-Pantoate + (10S)-Juvenile hormone III diol phosphate <=> (10S)-Juvenile hormone III diol + (R)-4-Phosphopantoate

89336. R91450
   Deoxyuridine + (10S)-Juvenile hormone III diol phosphate <=> dUMP + (10S)-Juvenile hormone III diol